A KEGG organism pathway
Organism: Brucella canis RM6/66 (Prokaryotes > Bacteria > Alphaproteobacteria > Brucella)
Genes are placed on KEGG's reference pathway by orthology. The organism may not use every step.

## Reaction sequence 1
(1) L-Glutamate => L-Glutamyl 5-phosphate. ATP + L-Glutamate <=> ADP + L-Glutamyl 5-phosphate (R00239, EC 2.7.2.11). Catalysed by glutamate 5-kinase: proB (DK60_1834).
(2) L-Glutamyl 5-phosphate => L-Glutamate 5-semialdehyde. L-Glutamate 5-semialdehyde + Orthophosphate + NADP+ <=> L-Glutamyl 5-phosphate + NADPH + H+ (R03313, EC 1.2.1.41). Catalysed by glutamate-5-semialdehyde dehydrogenase: proA (DK60_1833).
(3) L-Glutamate 5-semialdehyde <=> (S)-1-Pyrroline-5-carboxylate. L-Glutamate 5-semialdehyde <=> (S)-1-Pyrroline-5-carboxylate + H2O (R03314). Non-enzymatic.
(4) (S)-1-Pyrroline-5-carboxylate <=> L-Proline. L-Proline + NADP+ <=> (S)-1-Pyrroline-5-carboxylate + NADPH + H+ (R01251, EC 1.5.1.2). Catalysed by pyrroline-5-carboxylate reductase: proC (DK60_2476).

## Reaction sequence 2
(1) L-Arginine => L-Ornithine. L-Arginine + H2O <=> L-Ornithine + Urea (R00551, EC 3.5.3.1). Catalysed by arginase: rocF (DK60_2590).
(2) L-Ornithine => Putrescine. L-Ornithine <=> Putrescine + CO2 (R00670, EC 4.1.1.17). Catalysed by ornithine decarboxylase: DK60_2985.

## Reaction sequence 3
(1) L-Proline => (S)-1-Pyrroline-5-carboxylate. L-Proline + Quinone <=> (S)-1-Pyrroline-5-carboxylate + Hydroquinone (R01253, EC 1.5.5.2). Catalysed by RHH-type transcriptional regulator, proline utilization regulon repressor / proline dehydrogenase / delta 1-pyrroline-5-carboxylate dehydrogenase: DK60_2422.
(2) (S)-1-Pyrroline-5-carboxylate <=> L-Glutamate 5-semialdehyde. L-Glutamate 5-semialdehyde <=> (S)-1-Pyrroline-5-carboxylate + H2O (R03314). Non-enzymatic.
(3) L-Glutamate 5-semialdehyde => L-Glutamate. L-Glutamate 5-semialdehyde + NADP+ + H2O <=> L-Glutamate + NADPH + H+ (R13148, EC 1.2.1.88). Catalysed by RHH-type transcriptional regulator, proline utilization regulon repressor / proline dehydrogenase / delta 1-pyrroline-5-carboxylate dehydrogenase: DK60_2422.

## Reaction sequence 4 (genes listed for only part of it)
(1) Putrescine => gamma-L-Glutamylputrescine. Reaction R07414. No gene is listed for this step.
(2) gamma-L-Glutamylputrescine => gamma-Glutamyl-gamma-aminobutyraldehyde. gamma-L-Glutamylputrescine + H2O + Oxygen <=> gamma-Glutamyl-gamma-aminobutyraldehyde + Ammonia + Hydrogen peroxide (R07415, EC 1.4.3.-). Catalysed by gamma-glutamylputrescine oxidase: DK60_2463.
(3) gamma-Glutamyl-gamma-aminobutyraldehyde => 4-(L-gamma-Glutamylamino)butanoate. gamma-Glutamyl-gamma-aminobutyraldehyde + NAD+ + H2O <=> 4-(L-gamma-Glutamylamino)butanoate + NADH + H+ (R07417, EC 1.2.1.99). Catalysed by 4-(gamma-glutamylamino)butanal dehydrogenase: DK60_2856. Alternatively: gamma-Glutamyl-gamma-aminobutyraldehyde + NADP+ + H2O <=> 4-(L-gamma-Glutamylamino)butanoate + NADPH + H+ (R07418, EC 1.2.1.99). Catalysed by 4-(gamma-glutamylamino)butanal dehydrogenase: DK60_2856.
(4) 4-(L-gamma-Glutamylamino)butanoate => 4-Aminobutanoate. Reaction R07419. No gene is listed for this step.

## Further reactions
* Agmatine => Putrescine. Agmatine + H2O <=> Putrescine + Urea (R01157, EC 3.5.3.11). Catalysed by agmatinase: speB (DK60_853), DK60_1936.
* N4-Acetylaminobutanal => 4-Acetamidobutanoate. N4-Acetylaminobutanal + NAD+ + H2O <=> 4-Acetamidobutanoate + NADH + H+ (R05050, EC 1.2.1.3). Catalysed by aldehyde dehydrogenase (NAD+): aldA (DK60_2376), DK60_2702.
* (S)-1-Pyrroline-5-carboxylate <=> L-Proline. L-Proline + NAD+ <=> (S)-1-Pyrroline-5-carboxylate + NADH + H+ (R01248, EC 1.5.1.2). Catalysed by pyrroline-5-carboxylate reductase: proC.
* 4-Guanidinobutanamide => 4-Guanidinobutanoate. 4-Guanidinobutanamide + H2O <=> 4-Guanidinobutanoate + Ammonia (R03180, EC 3.5.1.4). Catalysed by amidase: DK60_2783, DK60_2984.
* 4-Aminobutyraldehyde => 4-Aminobutanoate. 4-Aminobutyraldehyde + NADP+ + H2O <=> 4-Aminobutanoate + NADPH + H+ (R01986, EC 1.2.1.3). Catalysed by aldehyde dehydrogenase (NAD+): aldA, DK60_2702.
* 4-Aminobutyraldehyde => 4-Aminobutanoate. 4-Aminobutyraldehyde + NAD+ + H2O <=> 4-Aminobutanoate + NADH + H+ (R02549, EC 1.2.1.3). Catalysed by aldehyde dehydrogenase (NAD+): aldA, DK60_2702.
* Carboxyspermidine => Spermidine. Carboxyspermidine <=> Spermidine + CO2 (R09081, EC 4.1.1.96). Catalysed by carboxynorspermidine decarboxylase: nspC (DK60_427).
* Creatinine <=> Creatine. Creatinine + H2O <=> Creatine (R01884, EC 3.5.2.10). Catalysed by creatinine amidohydrolase: DK60_2673.
* L-Glutamate 5-semialdehyde => L-Glutamate. L-Glutamate 5-semialdehyde + NAD+ + H2O <=> L-Glutamate + NADH + H+ (R00245, EC 1.2.1.88). Catalysed by RHH-type transcriptional regulator, proline utilization regulon repressor / proline dehydrogenase / delta 1-pyrroline-5-carboxylate dehydrogenase: DK60_2422.
* (S)-1-Pyrroline-5-carboxylate => L-Glutamate. (S)-1-Pyrroline-5-carboxylate + NAD+ + 2 H2O <=> L-Glutamate + NADH + H+ (R00707, EC 1.2.1.88). Catalysed by RHH-type transcriptional regulator, proline utilization regulon repressor / proline dehydrogenase / delta 1-pyrroline-5-carboxylate dehydrogenase: DK60_2422.
* L-1-Pyrroline-3-hydroxy-5-carboxylate => Hydroxyproline. Hydroxyproline + NAD+ <=> L-1-Pyrroline-3-hydroxy-5-carboxylate + NADH + H+ (R03291, EC 1.5.1.2). Catalysed by pyrroline-5-carboxylate reductase: proC.
* L-1-Pyrroline-3-hydroxy-5-carboxylate => Hydroxyproline. Hydroxyproline + NADP+ <=> L-1-Pyrroline-3-hydroxy-5-carboxylate + NADPH + H+ (R03293, EC 1.5.1.2). Catalysed by pyrroline-5-carboxylate reductase: proC.
* L-4-Hydroxyglutamate semialdehyde => L-erythro-4-Hydroxyglutamate. L-erythro-4-Hydroxyglutamate + NADH + H+ <=> L-4-Hydroxyglutamate semialdehyde + NAD+ + H2O (R05051, EC 1.2.1.88). Catalysed by RHH-type transcriptional regulator, proline utilization regulon repressor / proline dehydrogenase / delta 1-pyrroline-5-carboxylate dehydrogenase: DK60_2422.
* L-erythro-4-Hydroxyglutamate => (4R)-4-Hydroxy-2-oxoglutarate. L-erythro-4-Hydroxyglutamate + 2-Oxoglutarate <=> (4R)-4-Hydroxy-2-oxoglutarate + L-Glutamate (R05052, EC 2.6.1.1). Catalysed by aspartate aminotransferase: DK60_1519.
* L-erythro-4-Hydroxyglutamate => (4R)-4-Hydroxy-2-oxoglutarate. D-Aspartate + (4R)-4-Hydroxy-2-oxoglutarate <=> Oxaloacetate + L-erythro-4-Hydroxyglutamate (R05053, EC 2.6.1.21). Catalysed by D-alanine transaminase: DK60_2625.
* L-1-Pyrroline-3-hydroxy-5-carboxylate => L-erythro-4-Hydroxyglutamate. L-1-Pyrroline-3-hydroxy-5-carboxylate + NAD+ + 2 H2O <=> L-erythro-4-Hydroxyglutamate + NADH + H+ (R04444, EC 1.2.1.88). Catalysed by RHH-type transcriptional regulator, proline utilization regulon repressor / proline dehydrogenase / delta 1-pyrroline-5-carboxylate dehydrogenase: DK60_2422.
* L-1-Pyrroline-3-hydroxy-5-carboxylate => L-erythro-4-Hydroxyglutamate. L-1-Pyrroline-3-hydroxy-5-carboxylate + NADP+ + 2 H2O <=> L-erythro-4-Hydroxyglutamate + NADPH + H+ (R04445, EC 1.2.1.88). Catalysed by RHH-type transcriptional regulator, proline utilization regulon repressor / proline dehydrogenase / delta 1-pyrroline-5-carboxylate dehydrogenase: DK60_2422.
* L-Ornithine <=> L-Proline. L-Ornithine <=> L-Proline + Ammonia (R00671, EC 4.3.1.12). Catalysed by ornithine cyclodeaminase: DK60_2589.
* Peptide => L-Proline. Peptide + H2O <=> L-Proline + Peptide (R00135, EC 3.4.11.5). Catalysed by proline iminopeptidase: pip (DK60_411).
* trans-3-Hydroxy-L-proline => 1-Pyrroline-2-carboxylate. trans-3-Hydroxy-L-proline <=> 1-Pyrroline-2-carboxylate + H2O (R04374, EC 4.2.1.77). Catalysed by trans-L-3-hydroxyproline dehydratase: DK60_429.
* Carboxynorspermidine => Norspermidine. Carboxynorspermidine <=> Norspermidine + CO2 (R09082, EC 4.1.1.96). Catalysed by carboxynorspermidine decarboxylase: nspC.

This pathway is Arginine and proline metabolism - Brucella canis RM6/66.
KEGG pathway bcar00330
Class: Metabolism > Amino acid metabolism

## Modules complete in this genome
* Polyamine biosynthesis, arginine => ornithine => putrescine (M00134)
* Proline biosynthesis, glutamate => proline (M00015)
* Proline degradation, proline => glutamate (M00970)
